RA12 (SystemsBioinformatics/pub-data): Nitrogen metabolism
Organism: Pseudomonas putida KT2440
9 reactions and 20 genes.

- Oxygen + Reduced FMN + Ethylnitronate => H2O + FMN + Acetaldehyde + Nitrite in the system. ethylnitronate:oxygen 2-oxidoreductase (nitrite-forming) (EC 1.13.12.16), encoded by PP_0430 or PP_3827. Included by getKEGGModelFromOrganism (without HMMs)
- 2 H2O + 3 NAD+ + Ammonia <=> 3 NADH + 3 H+ + Nitrite in the system. ammonia:NAD+ oxidoreductase (EC 1.7.1.4, 1.7.1.15), encoded by PP_1705 or PP_1706. Included by getKEGGModelFromOrganism (without HMMs)
- NAD+ + 2 L-Glutamate <=> NADH + 2-Oxoglutarate + L-Glutamine + H+ in the system. L-glutamate:NAD+ oxidoreductase (transaminating) (EC 1.4.1.14), encoded by PP_5076 or PP_5075. Included by getKEGGModelFromOrganism (without HMMs)
- NADP+ + 2 L-Glutamate <=> NADPH + 2-Oxoglutarate + L-Glutamine + H+ in the system. L-Glutamate:NADP+ oxidoreductase (transaminating) (EC 1.4.1.13), encoded by PP_5076 or PP_5075. Included by getKEGGModelFromOrganism (without HMMs)
- H2O + NAD+ + L-Glutamate <=> NADH + Ammonia + 2-Oxoglutarate + H+ in the system. L-glutamate:NAD+ oxidoreductase (deaminating) (EC 1.4.1.2, 1.4.1.3), encoded by PP_2080. Included by getKEGGModelFromOrganism (without HMMs)
- H2O + NADP+ + L-Glutamate <=> NADPH + Ammonia + 2-Oxoglutarate + H+ in the system. L-Glutamate:NADP+ oxidoreductase (deaminating) (EC 1.4.1.3, 1.4.1.4, 1.4.1.13), encoded by PP_0675 or PP_5076 or PP_5075. Included by getKEGGModelFromOrganism (without HMMs)
- ATP + Ammonia + L-Glutamate <=> ADP + Orthophosphate + L-Glutamine in the system. L-Glutamate:ammonia ligase (ADP-forming) (EC 6.3.1.2), encoded by PP_2178 or PP_3148 or PP_4399 or PP_4547 or PP_5046 or PP_5183 or PP_5184 or PP_5299. Included by getKEGGModelFromOrganism (without HMMs)
- ADP + Carbamoyl phosphate => ATP + Carbamate in the system. ATP:carbamate phosphotransferase (EC 2.7.2.2, 6.3.5.5), encoded by PP_0999 or PP_4723 or PP_4724. Included by getKEGGModelFromOrganism (without HMMs)
- H2O + CO2 => H+ + HCO3- in the system. carbonate hydro-lyase (carbon-dioxide-forming) (EC 4.2.1.1), encoded by PP_0100. Included by getKEGGModelFromOrganism (without HMMs)